Cysteine and methionine metabolism in Lactiplantibacillus plantarum ZJ316
Subsystem of 1284663.3 (emmamglass/PATHGENN), a genome-scale metabolic model of Lactiplantibacillus plantarum ZJ316. It holds 29 reactions and 39 genes.
The model file names no subsystems; reactions are grouped by the subsystem or pathway that their identifiers have in BiGG, VMH, KEGG or MetaCyc, so a group may be only a fragment of its pathway.
Gene identifiers with a prefix, such as lpt:zj316_2639, appear to be sequence matches in KEGG and can belong to other species.

1. L-Cystine L-Cysteine-Lyase (Deaminating) (rxn01735_c), EC 4.4.1.1, 4.4.1.8
   L-Cystine + H2O <-> Thiocysteine + NH3 + Pyruvate  (cytosol)
   Genes: lpt:zj316_2639 or lpt:zj316_2752 or lpt:zj316_0455 or tta:Theth_1508

2. 3-Mercaptopyruvate:cyanide sulfurtransferase (rxn02229_c), EC 2.8.1.2
   Sulfite + Mercaptopyruvate <-> Pyruvate + H2S2O3  (cytosol)
   Genes: frc:KX01_414

3. Serine Acetyltransferase (rxn27109_c), EC 2.3.1.30
   Acetyl-CoA + L-Serine <-> O-Acetyl-L-serine + CoA  (cytosol)
   Genes: mem:Memar_0453 or mpl:Mpal_1220 or lpj:JDM1_0226

4. Cysteine Synthase (rxn32343_c), EC 2.5.1.47, 2.5.1.65
   H2S + O-Acetyl-L-serine -> Acetate + L-Cysteine  (cytosol)
   Genes: pfla:Pflav_073950 or lpj:JDM1_0228

5. L-Cysteine Hydrogen-Sulfide-Lyase (Deaminating; Pyruvate-Forming) (rxn33352_c), EC 4.1.99.1, 4.4.1.1, 4.4.1.28
   H2O + L-Cysteine -> H2S + NH3 + Pyruvate + H+  (cytosol)
   Genes: lpt:zj316_2639 or lpt:zj316_2752 or lpt:zj316_0455 or tta:Theth_1508

6. O-Acetyl-L-Homoserine:Hydrogen Sulfide S-(3-Amino-3-Carboxypropyl)Transferase (rxn35281_c), EC 2.5.1.49, 4.2.99.10
   H2S + O-Acetyl-L-homoserine -> Acetate + Homocysteine  (cytosol)
   Genes: lpt:zj316_2464

7. 5-Methyltetrahydropteroyltriglutamate---Homocysteine S-Methyltransferase (rxn35284_c), EC 2.1.1.14
   Homocysteine + 5-Methyltetrahydropteroyltri-L-glutamate -> L-Methionine + Tetrahydropteroyltri-L-glutamate  (cytosol)
   Genes: lmal:LM596_02200 or lpt:zj316_3119 or lpt:zj316_1426 or lpd:AYR62_09485

8. 2-keto-4-methylthiobutyrate transamination (rxn32249_c), EC 2.6.1.5, 2.6.1.57
   4-methylthio 2-oxobutyrate + L-Glutamate <-> 2-Oxoglutarate + L-Methionine  (cytosol)
   Genes: mdv:C5Q96_00430 or lpt:zj316_0532

9. L-Cysteate:2-oxoglutarate aminotransferase (rxn33740_c), EC 2.6.1.1
   2-Oxoglutarate + L-Cysteate <-> L-Glutamate + 3-Sulfopyruvate  (cytosol)
   Genes: nev:NTE_01950

10. 3-Sulfino-L-Alanine:2-Oxoglutarate Aminotransferase (rxn33295_c), EC 2.6.1.1
   2-Oxoglutarate + 3-Sulfinoalanine <-> 3-Sulfinopyruvate + L-Glutamate  (cytosol)
   Genes: nev:NTE_01950

11. CGT (rxn34671_c), EC 2.6.1.1, 2.6.1.3
   L-Glutamate + Mercaptopyruvate <-> 2-Oxoglutarate + L-Cysteine  (cytosol)
   Genes: nev:NTE_01950

12. O-Acetyl-L-Homoserine Succinate-Lyase (Adding Cysteine) (rxn33298_c), EC 2.5.1.48
   O-Acetyl-L-homoserine + L-Cysteine -> Acetate + H+ + Cystathionine  (cytosol)
   Genes: lpt:zj316_2536

13. O-Succinylhomoserine (Thiol)-Lyase (rxn28045_c), EC 2.5.1.48, 4.2.99.9
   L-Cysteine + O-Succinyl-L-homoserine -> Succinate + H+ + (2R)-2-azaniumyl-4-{[(2R)-2-azaniumyl-2-carboxylatoethyl]sulfanyl}butanoate  (cytosol)
   Genes: lpt:zj316_2536

14. Beta-cystathionase (rxn30634_c), EC 4.4.1.8
   (2R)-2-azaniumyl-4-{[(2R)-2-azaniumyl-2-carboxylatoethyl]sulfanyl}butanoate + H2O -> NH3 + Pyruvate + Homocysteine  (cytosol)
   Genes: lpt:zj316_2639 or lpt:zj316_2752 or lpt:zj316_0455 or tta:Theth_1508

15. 5-Methyltetrahydrofolate:L-homocysteine S-methyltransferase (rxn35345_c), EC 2.1.1.13
   Homocysteine + 5-Methyltetrahydrofolate <-> L-Methionine + Tetrahydrofolate  (cytosol)
   Genes: daa:AKL17_2636

16. Methionine Adenosyltransferase (rxn28979_c), EC 2.5.1.6
   H2O + ATP + L-Methionine -> Phosphate + PPi + S-Adenosyl-L-methionine + H+  (cytosol)
   Genes: lpj:JDM1_1101

17. DNA (cytosine-5-)-methyltransferase (rxn35283_c), EC 2.1.1.37
   DNA cytosine + S-Adenosyl-L-methionine <-> DNA 5-methylcytosine + S-Adenosyl-homocysteine + H+  (cytosol)
   Genes: caf:AL524_20280

18. S-Adenosyl-L-homocysteine homocysteinylribohydrolase (rxn00143_c), EC 3.2.2.9
   H2O + S-Adenosyl-homocysteine <-> S-Ribosylhomocysteine + Adenine  (cytosol)
   Genes: bfm:BP422_16595 or lpj:JDM1_1826

19. 5'-methylthioadenosine nucleosidase (rxn30734_c), EC 3.2.2.16, 3.2.2.9
   5-Methylthioadenosine + H2O <-> 5-Methylthio-D-ribose + Adenine  (cytosol)
   Genes: bfm:BP422_16595 or lpj:JDM1_1826

20. S-Methyl-5'-Thioadenosine:Phosphate S-Methyl-5-Thio-Alpha-D-Ribosyl-Transferase (rxn01022_c), EC 2.4.2.28
   methylthioribose-1-phosphate + Adenine -> Phosphate + 5-Methylthioadenosine  (cytosol)
   Genes: thef:E1B22_09150

21. S-(5-deoxy-D-ribos-5-yl)-L-homocysteine homocysteine-lyase[(4S)-4,5-dihydroxypentan-2,3-dione-forming] (rxn14169_c), EC 4.4.1.21
   S-Ribosylhomocysteine -> N-(3-Oxododecanoyl)homoserine lactone + Homocysteine  (cytosol)
   Genes: lpl:lp_0774

22. S-Adenosyl-L-methionine:L-homocysteine S-methyltransferase (rxn00452_c), EC 2.1.1.10
   S-Adenosyl-L-methionine + Homocysteine -> S-Adenosyl-homocysteine + L-Methionine + H+  (cytosol)
   Genes: lpt:zj316_1317

23. L-methionine:oxidized-thioredoxin S-oxidoreductase (rxn06077_c), EC 1.8.4.13, 1.8.4.14
   H2O + L-Methionine + trdox <-> L-Methionine S-oxide + trdrd  (cytosol)
   Genes: lpl:lp_2330

24. (R)-2-hydroxyacid:NAD+ oxidoreductase (rxn04934_c), EC 1.1.1.272, 1.1.1.337
   (2R)-3-Sulfolactate + NAD <-> 3-Sulfopyruvate + NADH + H+  (cytosol)
   Genes: lho:LOOC260_100690 or rob:CK5_14170

25. Homoserine O-Succinyltransferase (rxn33981_c), EC 2.3.1.46
   Succinyl-CoA + L-Homoserine -> CoA + O-Succinyl-L-homoserine  (cytosol)
   Genes: lpj:JDM1_2043

26. METBALT-RXN (rxn27994_c), EC 2.5.1.48, 4.3.1.-
   O-Succinyl-L-homoserine + H2O -> 2-Oxobutyrate + NH3 + Succinate + H+  (cytosol)
   Genes: lpt:zj316_2536

27. Acetyl-CoA:L-homoserine O-acetyltransferase (rxn01303_c), EC 2.3.1.31
   Acetyl-CoA + L-Homoserine -> CoA + O-Acetyl-L-homoserine  (cytosol)
   Genes: lpj:JDM1_2043

28. 3-Mercaptolactate:NAD+ oxidoreductase (rxn02228_c), EC 1.1.1.27
   3-Mercaptolactate + NAD <-> Mercaptopyruvate + NADH + H+  (cytosol)
   Genes: lpl:lp_2349 or lpt:zj316_0541 or lbk:LVISKB_1351 or lpt:zj316_1273 or lpl:lp_1101 or lpl:lp_0537

29. L-Serine hydro-lyase (deaminating) (rxn00426_c), EC 4.3.1.17
   L-Serine <-> Dehydroalanine + H2O  (cytosol)
   Genes: lpt:zj316_0651 or lpl:lp_0505

Genes: lmal:LM596_02200, lpt:zj316_3119, lpt:zj316_1426, lpd:AYR62_09485, lpt:zj316_2639, lpt:zj316_2752, lpt:zj316_0455, tta:Theth_1508, mdv:C5Q96_00430, lpt:zj316_0532, lpt:zj316_2536, mem:Memar_0453, mpl:Mpal_1220, lpj:JDM1_0226, lpj:JDM1_1101, pfla:Pflav_073950, lpj:JDM1_0228, lpj:JDM1_2043, bfm:BP422_16595, lpj:JDM1_1826, caf:AL524_20280, lpl:lp_2349, lpt:zj316_0541, lbk:LVISKB_1351, lpt:zj316_1273, lpl:lp_1101, lpl:lp_0537, thef:E1B22_09150, lho:LOOC260_100690, rob:CK5_14170, lpl:lp_2330, frc:KX01_414, daa:AKL17_2636, lpt:zj316_0651, lpl:lp_0505, lpt:zj316_1317, nev:NTE_01950, lpl:lp_0774, lpt:zj316_2464